NAD metabolism in Escherichia coli EC1862
Subsystem of AGORA2 Escherichia coli EC1862, a genome-scale metabolic model of Escherichia coli EC1862, version 2.01. It holds 20 reactions and 26 genes.

- L-aspartate + H2O + O2 → Hydrogen peroxide + Ammonium + Oxaloacetate in the cytosol. L-aspartate oxidase (EC 1.4.3.16), encoded by WP_001094279.1 or BE33_RS09455.
- L-aspartate + Fumarate → H+ + Iminoaspartate + Succinate in the cytosol. L-aspartate oxidase (EC 1.4.3.16), no gene assigned.
- Dihydroxyacetone phosphate + Iminoaspartate → 2 H2O + phosphate + quinolinate(2-) in the cytosol. quinolinate synthase (EC 4.1.99.-), encoded by 1005547.3.774.peg.
- 2 H+ + 5-Phospho-alpha-D-ribose 1-diphosphate + quinolinate(2-) → CO2 + Nicotinate D-ribonucleotide + Diphosphate in the cytosol. Nicotinate-Nucleotide Diphosphorylase (Carboxylating) (EC 2.4.2.19), encoded by 1005547.3.93.peg.
- ATP + H+ + Nicotinate D-ribonucleotide → Deamino-NAD+ + Diphosphate in the cytosol. Nicotinate-Nucleotide Adenylyltransferase (EC 2.7.7.1, 2.7.7.18), encoded by 1005547.3.667.peg.
- ATP + Deamino-NAD+ + Ammonium → AMP + H+ + NAD+ + Diphosphate in the cytosol. NAD synthase (nh3) (EC 6.3.1.5, 6.3.5.1), encoded by 1005547.3.2142.peg.
- ATP + Deamino-NAD+ + L-glutamine + H2O → AMP + L-glutamate + H+ + NAD+ + Diphosphate in the cytosol. NAD Synthase (Glutamine-Hydrolysing) (EC 6.3.5.1), encoded by WP_000970087.1.
- 5,6-Dimethylbenzimidazole + Nicotinate D-ribonucleotide → N1-(5-Phospho-alpha-D-ribosyl)-5,6-dimethylbenzimidazole + H+ + Nicotinate in the cytosol. Nicotinate-nucleotide dimethylbenzimidazole phosphoribosyltransferase (EC 2.4.2.21), encoded by WP_001193830.1 or BE33_RS13160.
- H+ + Nicotinate + 5-Phospho-alpha-D-ribose 1-diphosphate → Nicotinate D-ribonucleotide + Diphosphate in the cytosol. NAPRTase (EC 2.4.2.11), encoded by BE33_RS20230 or WP_001301736.1.
- H2O + Nicotinate D-ribonucleotide → Nicotinate D-ribonucleoside + phosphate in the cytosol. Nicotinate D-Ribonucleotide Phosphohydrolase (EC 3.1.3.-, 3.1.3.5), encoded by BE33_RS22595.
- H+ + Nicotinate + alpha-D-Ribose 1-phosphate ⇌ Nicotinate D-ribonucleoside + phosphate in the cytosol. nucleotide phosphatase (EC 2.4.2.1), encoded by BE33_RS00475 or WP_000224877.1.
- L-aspartate + O2 → Hydrogen peroxide + H+ + Iminoaspartate in the cytosol. L-aspartate oxidase (EC 1.4.3.16), encoded by 1005547.3.3261.peg.
- ATP + NAD+ → ADP + H+ + NADP+ in the cytosol. NAD Kinase (EC 2.7.1.23), encoded by BE33_RS09295.
- dTTP + NAD+ → dTDP + H+ + NADP+ in the cytosol. NAD kinase (dTTP) (EC 2.7.1.23), encoded by BE33_RS09295.
- H2O + NADP+ → NAD+ + phosphate in the cytosol. NADP phosphatase (EC 3.1.3.-, 3.1.3.1, 3.1.3.2), encoded by WP_001302045.1.
- ATP + H+ + NMN → NAD+ + Diphosphate in the cytosol. nicotinamide-nucleotide adenylyltransferase (EC 2.7.7.1, 2.7.7.18), encoded by BE33_RS00450 or BE33_RS21895.
- ADP + H+ + NMN → ATP + N-Ribosylnicotinamide in the cytosol. NMN phosphatase (EC 3.1.3.2), encoded by BE33_RS00450 or BE33_RS24950.
- phosphate + N-Ribosylnicotinamide ⇌ H+ + Nicotinamide + alpha-D-Ribose 1-phosphate in the cytosol. Purine-Nucleoside Phosphorylase (EC 2.4.2.-, 2.4.2.1), encoded by BE33_RS00475 or WP_000224877.1.
- H2O + Nicotinamide → Nicotinate + Ammonium in the cytosol. nicotinamidase (EC 3.5.1.19), encoded by BE33_RS14575.
- NAD+ + NADPH ⇌ NADH + NADP+ in the cytosol. NAD(P) transhydrogenase (B-specific) (EC 1.6.1.1), encoded by (BE33_RS02530 or WP_001120810.1) or BE33_RS15395 or (WP_000014036.1 or BE33_RS15400).

Genes: WP_001094279.1, BE33_RS09455, 1005547.3.3261.peg, BE33_RS09295, WP_001302045.1, 1005547.3.2142.peg, WP_000970087.1, BE33_RS20230, WP_001301736.1, BE33_RS00450, BE33_RS21895, BE33_RS24950, BE33_RS14575, 1005547.3.667.peg, WP_001193830.1, BE33_RS13160, 1005547.3.93.peg, BE33_RS00475, WP_000224877.1, BE33_RS22595, 1005547.3.774.peg, BE33_RS02530, WP_001120810.1, BE33_RS15395, WP_000014036.1, BE33_RS15400